Oxidative Phosphorylation in Thermodesulfatator indicus DSM 15286
Subsystem of KBase model GCF_000217795.1, a genome-scale metabolic model of Thermodesulfatator indicus DSM 15286. It holds 8 reactions and 7 genes.
The model file names no subsystems; reactions are grouped by the subsystem or pathway that their identifiers have in BiGG, VMH, KEGG or MetaCyc, so a group may be only a fragment of its pathway.

1. hydrogenase (ubiquinone-8: 2 protons), EC 1.18.99.1
   2 H+ [cytosol] + H2 [cytosol] + Ubiquinone-8 [cytosol] -> 2 H+ [extracellular space] + Ubiquinol-8 [cytosol]
   Genes: THEIN_RS01480 or THEIN_RS04205

2. quinone reductase, EC 1.6.5.2, 1.6.5.3
   NADH + H+ + 2-Demethylmenaquinone 8 -> NAD + 2-Demethylmenaquinol 8  (cytosol)
   Genes: THEIN_RS05530

3. Nitrate reductase (Ubiquinol-8), EC 1.7.99.4
   2 H+ [cytosol] + Nitrate [cytosol] + Ubiquinol-8 [cytosol] -> H2O [cytosol] + 2 H+ [extracellular space] + Nitrite [cytosol] + Ubiquinone-8 [cytosol]
   Genes: THEIN_RS11600 or THEIN_RS11355 or THEIN_RS11345

4. Nitrate reductase (Menaquinol-8)
   2 H+ [cytosol] + Nitrate [cytosol] + Menaquinol 8 [cytosol] <-> H2O [cytosol] + 2 H+ [extracellular space] + Nitrite [cytosol] + Menaquinone 8 [cytosol]
   Genes: THEIN_RS11600 or THEIN_RS11355

5. NADH dehydrogenase (menaquinone-8 & 0 protons), EC 1.6.5.3
   NADH + H+ + Menaquinone 8 -> NAD + Menaquinol 8  (cytosol)
   Genes: THEIN_RS05530

6. cytochrome oxidase bd (menaquinol-8: 2 protons)
   0.5 O2 [cytosol] + 2 H+ [cytosol] + Menaquinol 8 [cytosol] -> H2O [cytosol] + 2 H+ [extracellular space] + Menaquinone 8 [cytosol]
   Genes: THEIN_RS04205 or THEIN_RS04200

7. Hydrogenase (menaquinone8: 2 protons), EC 1.18.99.1
   2 H+ [cytosol] + H2 [cytosol] + Menaquinone 8 [cytosol] -> 2 H+ [extracellular space] + Menaquinol 8 [cytosol]
   Genes: THEIN_RS01480

8. Hydrogenase (Demethylmenaquinone-8: 2 protons), EC 1.18.99.1
   2 H+ [cytosol] + H2 [cytosol] + 2-Demethylmenaquinone 8 [cytosol] -> 2 H+ [extracellular space] + 2-Demethylmenaquinol 8 [cytosol]
   Genes: THEIN_RS01480